Fatty acid degradation in Pseudomonas aeruginosa PAO1 (part 8 of 17)
Subsystem of genome-scale metabolic model for Pseudomonas aeruginosa PAO1 (medeirosfilho1/Integration-paeruginosa), a genome-scale metabolic model of Pseudomonas aeruginosa PAO1. It holds 87 reactions and 54 genes.

77. 14-Methylpentadecanoyl-CoA degradation via beta oxidation
   6 H2O + 6 NAD + 6 CoA + 6 FAD + fa6coa -> 6 NADH + 6 Acetyl-CoA + 6 H+ + Isobutyryl-CoA + 6 FADH2  (cytosol)
   Genes: (PA0879 and PA1737 and PA2940) or (PA0879 and PA1737 and foaB [PA3013]) or (PA0879 and PA1737 and PA3454) or (PA0879 and PA2940 and faoA [PA3014]) or (PA0879 and foaB [PA3013] and faoA [PA3014]) or (PA0879 and faoA [PA3014] and PA3454) or (PA1187 and PA1737 and PA2940) or (PA1187 and PA1737 and foaB [PA3013]) or (PA1187 and PA1737 and PA3454) or (PA1187 and PA2940 and faoA [PA3014]) or (PA1187 and foaB [PA3013] and faoA [PA3014]) or (PA1187 and faoA [PA3014] and PA3454) or (PA1535 and PA1737 and PA2940) or (PA1535 and PA1737 and foaB [PA3013]) or (PA1535 and PA1737 and PA3454) or (PA1535 and PA2940 and faoA [PA3014]) or (PA1535 and foaB [PA3013] and faoA [PA3014]) or (PA1535 and faoA [PA3014] and PA3454) or (PA1737 and PA2550 and PA2940) or (PA1737 and PA2550 and foaB [PA3013]) or (PA1737 and PA2550 and PA3454) or (PA1737 and PA2815 and PA2940) or (PA1737 and PA2815 and foaB [PA3013]) or (PA1737 and PA2815 and PA3454) or (PA1737 and PA2940 and PA4435) or (PA1737 and PA2940 and PA4994) or (PA1737 and foaB [PA3013] and PA4435) or (PA1737 and foaB [PA3013] and PA4994) or (PA1737 and PA3454 and PA4435) or (PA1737 and PA3454 and PA4994) or (PA2550 and PA2940 and faoA [PA3014]) or (PA2550 and foaB [PA3013] and faoA [PA3014]) or (PA2550 and faoA [PA3014] and PA3454) or (PA2815 and PA2940 and faoA [PA3014]) or (PA2815 and foaB [PA3013] and faoA [PA3014]) or (PA2815 and faoA [PA3014] and PA3454) or (PA2940 and faoA [PA3014] and PA4435) or (PA2940 and faoA [PA3014] and PA4994) or (foaB [PA3013] and faoA [PA3014] and PA4435) or (foaB [PA3013] and faoA [PA3014] and PA4994) or (faoA [PA3014] and PA3454 and PA4435) or (faoA [PA3014] and PA3454 and PA4994) or PA0744 and (PA0879 and PA1737 and PA2940) or PA0744 and (PA0879 and PA1737 and foaB [PA3013]) or PA0744 and (PA0879 and PA1737 and PA3454) or PA0744 and (PA0879 and PA2940 and faoA [PA3014]) or (PA0744 and PA0879 and PA2940 and PA5188) or PA0744 and (PA0879 and foaB [PA3013] and faoA [PA3014]) or (PA0744 and PA0879 and foaB [PA3013] and PA5188) or PA0744 and (PA0879 and faoA [PA3014] and PA3454) or (PA0744 and PA0879 and PA3454 and PA5188) or PA0744 and (PA1187 and PA1737 and PA2940) or PA0744 and (PA1187 and PA1737 and foaB [PA3013]) or PA0744 and (PA1187 and PA1737 and PA3454) or PA0744 and (PA1187 and PA2940 and faoA [PA3014]) or (PA0744 and PA1187 and PA2940 and PA5188) or PA0744 and (PA1187 and foaB [PA3013] and faoA [PA3014]) or (PA0744 and PA1187 and foaB [PA3013] and PA5188) or PA0744 and (PA1187 and faoA [PA3014] and PA3454) or (PA0744 and PA1187 and PA3454 and PA5188) or PA0744 and (PA1535 and PA1737 and PA2940) or PA0744 and (PA1535 and PA1737 and foaB [PA3013]) or PA0744 and (PA1535 and PA1737 and PA3454) or PA0744 and (PA1535 and PA2940 and faoA [PA3014]) or (PA0744 and PA1535 and PA2940 and PA5188) or PA0744 and (PA1535 and foaB [PA3013] and faoA [PA3014]) or (PA0744 and PA1535 and foaB [PA3013] and PA5188) or PA0744 and (PA1535 and faoA [PA3014] and PA3454) or (PA0744 and PA1535 and PA3454 and PA5188) or PA0744 and (PA1737 and PA2550 and PA2940) or PA0744 and (PA1737 and PA2550 and foaB [PA3013]) or PA0744 and (PA1737 and PA2550 and PA3454) or PA0744 and (PA1737 and PA2815 and PA2940) or PA0744 and (PA1737 and PA2815 and foaB [PA3013]) or PA0744 and (PA1737 and PA2815 and PA3454) or PA0744 and (PA1737 and PA2940 and PA4435) or PA0744 and (PA1737 and PA2940 and PA4994) or PA0744 and (PA1737 and foaB [PA3013] and PA4435) or PA0744 and (PA1737 and foaB [PA3013] and PA4994) or PA0744 and (PA1737 and PA3454 and PA4435) or PA0744 and (PA1737 and PA3454 and PA4994) or PA0744 and (PA2550 and PA2940 and faoA [PA3014]) or (PA0744 and PA2550 and PA2940 and PA5188) or PA0744 and (PA2550 and foaB [PA3013] and faoA [PA3014]) or (PA0744 and PA2550 and foaB [PA3013] and PA5188) or PA0744 and (PA2550 and faoA [PA3014] and PA3454) or (PA0744 and PA2550 and PA3454 and PA5188) or PA0744 and (PA2815 and PA2940 and faoA [PA3014]) or (PA0744 and PA2815 and PA2940 and PA5188) or PA0744 and (PA2815 and foaB [PA3013] and faoA [PA3014]) or (PA0744 and PA2815 and foaB [PA3013] and PA5188) or PA0744 and (PA2815 and faoA [PA3014] and PA3454) or (PA0744 and PA2815 and PA3454 and PA5188) or PA0744 and (PA2940 and faoA [PA3014] and PA4435) or PA0744 and (PA2940 and faoA [PA3014] and PA4994) or (PA0744 and PA2940 and PA4435 and PA5188) or (PA0744 and PA2940 and PA4994 and PA5188) or PA0744 and (foaB [PA3013] and faoA [PA3014] and PA4435) or PA0744 and (foaB [PA3013] and faoA [PA3014] and PA4994) or (PA0744 and foaB [PA3013] and PA4435 and PA5188) or (PA0744 and foaB [PA3013] and PA4994 and PA5188) or PA0744 and (faoA [PA3014] and PA3454 and PA4435) or PA0744 and (faoA [PA3014] and PA3454 and PA4994) or (PA0744 and PA3454 and PA4435 and PA5188) or (PA0744 and PA3454 and PA4994 and PA5188) or PA0745 and (PA0879 and PA1737 and PA2940) or PA0745 and (PA0879 and PA1737 and foaB [PA3013]) or PA0745 and (PA0879 and PA1737 and PA3454) or PA0745 and (PA0879 and PA2940 and faoA [PA3014]) or (PA0745 and PA0879 and PA2940 and PA5188) or PA0745 and (PA0879 and foaB [PA3013] and faoA [PA3014]) or (PA0745 and PA0879 and foaB [PA3013] and PA5188) or PA0745 and (PA0879 and faoA [PA3014] and PA3454) or (PA0745 and PA0879 and PA3454 and PA5188) or PA0745 and (PA1187 and PA1737 and PA2940) or PA0745 and (PA1187 and PA1737 and foaB [PA3013]) or PA0745 and (PA1187 and PA1737 and PA3454) or PA0745 and (PA1187 and PA2940 and faoA [PA3014]) or (PA0745 and PA1187 and PA2940 and PA5188) or PA0745 and (PA1187 and foaB [PA3013] and faoA [PA3014]) or (PA0745 and PA1187 and foaB [PA3013] and PA5188) or PA0745 and (PA1187 and faoA [PA3014] and PA3454) or (PA0745 and PA1187 and PA3454 and PA5188) or PA0745 and (PA1535 and PA1737 and PA2940) or PA0745 and (PA1535 and PA1737 and foaB [PA3013]) or PA0745 and (PA1535 and PA1737 and PA3454) or PA0745 and (PA1535 and PA2940 and faoA [PA3014]) or (PA0745 and PA1535 and PA2940 and PA5188) or PA0745 and (PA1535 and foaB [PA3013] and faoA [PA3014]) or (PA0745 and PA1535 and foaB [PA3013] and PA5188) or PA0745 and (PA1535 and faoA [PA3014] and PA3454) or (PA0745 and PA1535 and PA3454 and PA5188) or PA0745 and (PA1737 and PA2550 and PA2940) or PA0745 and (PA1737 and PA2550 and foaB [PA3013]) or PA0745 and (PA1737 and PA2550 and PA3454) or PA0745 and (PA1737 and PA2815 and PA2940) or PA0745 and (PA1737 and PA2815 and foaB [PA3013]) or PA0745 and (PA1737 and PA2815 and PA3454) or PA0745 and (PA1737 and PA2940 and PA4435) or PA0745 and (PA1737 and PA2940 and PA4994) or PA0745 and (PA1737 and foaB [PA3013] and PA4435) or PA0745 and (PA1737 and foaB [PA3013] and PA4994) or PA0745 and (PA1737 and PA3454 and PA4435) or PA0745 and (PA1737 and PA3454 and PA4994) or PA0745 and (PA2550 and PA2940 and faoA [PA3014]) or (PA0745 and PA2550 and PA2940 and PA5188) or PA0745 and (PA2550 and foaB [PA3013] and faoA [PA3014]) or (PA0745 and PA2550 and foaB [PA3013] and PA5188) or PA0745 and (PA2550 and faoA [PA3014] and PA3454) or (PA0745 and PA2550 and PA3454 and PA5188) or PA0745 and (PA2815 and PA2940 and faoA [PA3014]) or (PA0745 and PA2815 and PA2940 and PA5188) or PA0745 and (PA2815 and foaB [PA3013] and faoA [PA3014]) or (PA0745 and PA2815 and foaB [PA3013] and PA5188) or PA0745 and (PA2815 and faoA [PA3014] and PA3454) or (PA0745 and PA2815 and PA3454 and PA5188) or PA0745 and (PA2940 and faoA [PA3014] and PA4435) or PA0745 and (PA2940 and faoA [PA3014] and PA4994) or (PA0745 and PA2940 and PA4435 and PA5188) or (PA0745 and PA2940 and PA4994 and PA5188) or PA0745 and (foaB [PA3013] and faoA [PA3014] and PA4435) or PA0745 and (foaB [PA3013] and faoA [PA3014] and PA4994) or (PA0745 and foaB [PA3013] and PA4435 and PA5188) or (PA0745 and foaB [PA3013] and PA4994 and PA5188) or PA0745 and (faoA [PA3014] and PA3454 and PA4435) or PA0745 and (faoA [PA3014] and PA3454 and PA4994) or (PA0745 and PA3454 and PA4435 and PA5188) or (PA0745 and PA3454 and PA4994 and PA5188) or (PA0879 and PA1021 and PA1737 and PA2940) or (PA0879 and PA1021 and PA1737 and foaB [PA3013]) or (PA0879 and PA1021 and PA1737 and PA3454) or (PA0879 and PA1021 and PA2940 and faoA [PA3014]) or (PA0879 and PA1021 and PA2940 and PA5188) or (PA0879 and PA1021 and foaB [PA3013] and faoA [PA3014]) or (PA0879 and PA1021 and foaB [PA3013] and PA5188) or (PA0879 and PA1021 and faoA [PA3014] and PA3454) or (PA0879 and PA1021 and PA3454 and PA5188) or (PA0879 and PA1240 and PA1737 and PA2940) or (PA0879 and PA1240 and PA1737 and foaB [PA3013]) or (PA0879 and PA1240 and PA1737 and PA3454) or (PA0879 and PA1240 and PA2940 and faoA [PA3014]) or (PA0879 and PA1240 and PA2940 and PA5188) or (PA0879 and PA1240 and foaB [PA3013] and faoA [PA3014]) or (PA0879 and PA1240 and foaB [PA3013] and PA5188) or (PA0879 and PA1240 and faoA [PA3014] and PA3454) or (PA0879 and PA1240 and PA3454 and PA5188) or (PA0879 and PA1629 and PA1737 and PA2940) or (PA0879 and PA1629 and PA1737 and foaB [PA3013]) or (PA0879 and PA1629 and PA1737 and PA3454) or (PA0879 and PA1629 and PA2940 and faoA [PA3014]) or (PA0879 and PA1629 and PA2940 and PA5188) or (PA0879 and PA1629 and foaB [PA3013] and faoA [PA3014]) or (PA0879 and PA1629 and foaB [PA3013] and PA5188) or (PA0879 and PA1629 and faoA [PA3014] and PA3454) or (PA0879 and PA1629 and PA3454 and PA5188) or (PA0879 and PA1737 and PA1748 and PA2940) or (PA0879 and PA1737 and PA1748 and foaB [PA3013]) or (PA0879 and PA1737 and PA1748 and PA3454) or (PA0879 and PA1737 and PA1821 and PA2940) or (PA0879 and PA1737 and PA1821 and foaB [PA3013]) or (PA0879 and PA1737 and PA1821 and PA3454) or (PA0879 and PA1737 and PA2767 and PA2940) or (PA0879 and PA1737 and PA2767 and foaB [PA3013]) or (PA0879 and PA1737 and PA2767 and PA3454) or (PA0879 and PA1737 and PA2841 and PA2940) or (PA0879 and PA1737 and PA2841 and foaB [PA3013]) or (PA0879 and PA1737 and PA2841 and PA3454) or (PA0879 and PA1737 and PA2940) and faoA [PA3014] or (PA0879 and PA1737 and PA2940) and PA3426 or (PA0879 and PA1737 and PA2940) and PA4330 or (PA0879 and PA1737 and PA2940) and PA5188 or (PA0879 and PA1737 and foaB [PA3013]) and faoA [PA3014] or (PA0879 and PA1737 and foaB [PA3013]) and PA3426 or (PA0879 and PA1737 and foaB [PA3013]) and PA4330 or (PA0879 and PA1737 and foaB [PA3013]) and PA5188 or (PA0879 and PA1737 and faoA [PA3014] and PA3454) or (PA0879 and PA1737 and PA3426 and PA3454) or (PA0879 and PA1737 and PA3454) and PA4330 or (PA0879 and PA1737 and PA3454) and PA5188 or (PA0879 and PA1748 and PA2940 and faoA [PA3014]) or (PA0879 and PA1748 and PA2940 and PA5188) or (PA0879 and PA1748 and foaB [PA3013] and faoA [PA3014]) or (PA0879 and PA1748 and foaB [PA3013] and PA5188) or (PA0879 and PA1748 and faoA [PA3014] and PA3454) or (PA0879 and PA1748 and PA3454 and PA5188) or (PA0879 and PA1821 and PA2940 and faoA [PA3014]) or (PA0879 and PA1821 and PA2940 and PA5188) or (PA0879 and PA1821 and foaB [PA3013] and faoA [PA3014]) or (PA0879 and PA1821 and foaB [PA3013] and PA5188) or (PA0879 and PA1821 and faoA [PA3014] and PA3454) or (PA0879 and PA1821 and PA3454 and PA5188) or (PA0879 and PA2767 and PA2940 and faoA [PA3014]) or (PA0879 and PA2767 and PA2940 and PA5188) or (PA0879 and PA2767 and foaB [PA3013] and faoA [PA3014]) or (PA0879 and PA2767 and foaB [PA3013] and PA5188) or (PA0879 and PA2767 and faoA [PA3014] and PA3454) or (PA0879 and PA2767 and PA3454 and PA5188) or (PA0879 and PA2841 and PA2940 and faoA [PA3014]) or (PA0879 and PA2841 and PA2940 and PA5188) or (PA0879 and PA2841 and foaB [PA3013] and faoA [PA3014]) or (PA0879 and PA2841 and foaB [PA3013] and PA5188) or (PA0879 and PA2841 and faoA [PA3014] and PA3454) or (PA0879 and PA2841 and PA3454 and PA5188) or (PA0879 and PA2940 and faoA [PA3014]) and PA3426 or (PA0879 and PA2940 and faoA [PA3014]) and PA4330 or (PA0879 and PA2940 and faoA [PA3014]) and PA5188 or (PA0879 and PA2940 and PA3426 and PA5188) or (PA0879 and PA2940 and PA4330 and PA5188) or (PA0879 and foaB [PA3013] and faoA [PA3014]) and PA3426 or (PA0879 and foaB [PA3013] and faoA [PA3014]) and PA4330 or (PA0879 and foaB [PA3013] and faoA [PA3014]) and PA5188 or (PA0879 and foaB [PA3013] and PA3426 and PA5188) or (PA0879 and foaB [PA3013] and PA4330 and PA5188) or (PA0879 and faoA [PA3014] and PA3426 and PA3454) or (PA0879 and faoA [PA3014] and PA3454) and PA4330 or (PA0879 and faoA [PA3014] and PA3454) and PA5188 or (PA0879 and PA3426 and PA3454 and PA5188) or (PA0879 and PA3454 and PA4330 and PA5188) or PA1021 and (PA1187 and PA1737 and PA2940) or PA1021 and (PA1187 and PA1737 and foaB [PA3013]) or PA1021 and (PA1187 and PA1737 and PA3454) or PA1021 and (PA1187 and PA2940 and faoA [PA3014]) or (PA1021 and PA1187 and PA2940 and PA5188) or PA1021 and (PA1187 and foaB [PA3013] and faoA [PA3014]) or (PA1021 and PA1187 and foaB [PA3013] and PA5188) or PA1021 and (PA1187 and faoA [PA3014] and PA3454) or (PA1021 and PA1187 and PA3454 and PA5188) or PA1021 and (PA1535 and PA1737 and PA2940) or PA1021 and (PA1535 and PA1737 and foaB [PA3013]) or PA1021 and (PA1535 and PA1737 and PA3454) or PA1021 and (PA1535 and PA2940 and faoA [PA3014]) or (PA1021 and PA1535 and PA2940 and PA5188) or PA1021 and (PA1535 and foaB [PA3013] and faoA [PA3014]) or (PA1021 and PA1535 and foaB [PA3013] and PA5188) or PA1021 and (PA1535 and faoA [PA3014] and PA3454) or (PA1021 and PA1535 and PA3454 and PA5188) or PA1021 and (PA1737 and PA2550 and PA2940) or PA1021 and (PA1737 and PA2550 and foaB [PA3013]) or PA1021 and (PA1737 and PA2550 and PA3454) or PA1021 and (PA1737 and PA2815 and PA2940) or PA1021 and (PA1737 and PA2815 and foaB [PA3013]) or PA1021 and (PA1737 and PA2815 and PA3454) or PA1021 and (PA1737 and PA2940 and PA4435) or PA1021 and (PA1737 and PA2940 and PA4994) or PA1021 and (PA1737 and foaB [PA3013] and PA4435) or PA1021 and (PA1737 and foaB [PA3013] and PA4994) or PA1021 and (PA1737 and PA3454 and PA4435) or PA1021 and (PA1737 and PA3454 and PA4994) or PA1021 and (PA2550 and PA2940 and faoA [PA3014]) or (PA1021 and PA2550 and PA2940 and PA5188) or PA1021 and (PA2550 and foaB [PA3013] and faoA [PA3014]) or (PA1021 and PA2550 and foaB [PA3013] and PA5188) or PA1021 and (PA2550 and faoA [PA3014] and PA3454) or (PA1021 and PA2550 and PA3454 and PA5188) or PA1021 and (PA2815 and PA2940 and faoA [PA3014]) or (PA1021 and PA2815 and PA2940 and PA5188) or PA1021 and (PA2815 and foaB [PA3013] and faoA [PA3014]) or (PA1021 and PA2815 and foaB [PA3013] and PA5188) or PA1021 and (PA2815 and faoA [PA3014] and PA3454) or (PA1021 and PA2815 and PA3454 and PA5188) or PA1021 and (PA2940 and faoA [PA3014] and PA4435) or PA1021 and (PA2940 and faoA [PA3014] and PA4994) or (PA1021 and PA2940 and PA4435 and PA5188) or (PA1021 and PA2940 and PA4994 and PA5188) or PA1021 and (foaB [PA3013] and faoA [PA3014] and PA4435) or PA1021 and (foaB [PA3013] and faoA [PA3014] and PA4994) or (PA1021 and foaB [PA3013] and PA4435 and PA5188) or (PA1021 and foaB [PA3013] and PA4994 and PA5188) or PA1021 and (faoA [PA3014] and PA3454 and PA4435) or PA1021 and (faoA [PA3014] and PA3454 and PA4994) or (PA1021 and PA3454 and PA4435 and PA5188) or (PA1021 and PA3454 and PA4994 and PA5188) or (PA1187 and PA1240 and PA1737 and PA2940) or (PA1187 and PA1240 and PA1737 and foaB [PA3013]) or (PA1187 and PA1240 and PA1737 and PA3454) or (PA1187 and PA1240 and PA2940 and faoA [PA3014]) or (PA1187 and PA1240 and PA2940 and PA5188) or (PA1187 and PA1240 and foaB [PA3013] and faoA [PA3014]) or (PA1187 and PA1240 and foaB [PA3013] and PA5188) or (PA1187 and PA1240 and faoA [PA3014] and PA3454) or (PA1187 and PA1240 and PA3454 and PA5188) or (PA1187 and PA1629 and PA1737 and PA2940) or (PA1187 and PA1629 and PA1737 and foaB [PA3013]) or (PA1187 and PA1629 and PA1737 and PA3454) or (PA1187 and PA1629 and PA2940 and faoA [PA3014]) or (PA1187 and PA1629 and PA2940 and PA5188) or (PA1187 and PA1629 and foaB [PA3013] and faoA [PA3014]) or (PA1187 and PA1629 and foaB [PA3013] and PA5188) or (PA1187 and PA1629 and faoA [PA3014] and PA3454) or (PA1187 and PA1629 and PA3454 and PA5188) or (PA1187 and PA1737 and PA1748 and PA2940) or (PA1187 and PA1737 and PA1748 and foaB [PA3013]) or (PA1187 and PA1737 and PA1748 and PA3454) or (PA1187 and PA1737 and PA1821 and PA2940) or (PA1187 and PA1737 and PA1821 and foaB [PA3013]) or (PA1187 and PA1737 and PA1821 and PA3454) or (PA1187 and PA1737 and PA2767 and PA2940) or (PA1187 and PA1737 and PA2767 and foaB [PA3013]) or (PA1187 and PA1737 and PA2767 and PA3454) or (PA1187 and PA1737 and PA2841 and PA2940) or (PA1187 and PA1737 and PA2841 and foaB [PA3013]) or (PA1187 and PA1737 and PA2841 and PA3454) or (PA1187 and PA1737 and PA2940) and faoA [PA3014] or (PA1187 and PA1737 and PA2940) and PA3426 or (PA1187 and PA1737 and PA2940) and PA4330 or (PA1187 and PA1737 and PA2940) and PA5188 or (PA1187 and PA1737 and foaB [PA3013]) and faoA [PA3014] or (PA1187 and PA1737 and foaB [PA3013]) and PA3426 or (PA1187 and PA1737 and foaB [PA3013]) and PA4330 or (PA1187 and PA1737 and foaB [PA3013]) and PA5188 or (PA1187 and PA1737 and faoA [PA3014] and PA3454) or (PA1187 and PA1737 and PA3426 and PA3454) or (PA1187 and PA1737 and PA3454) and PA4330 or (PA1187 and PA1737 and PA3454) and PA5188 or (PA1187 and PA1748 and PA2940 and faoA [PA3014]) or (PA1187 and PA1748 and PA2940 and PA5188) or (PA1187 and PA1748 and foaB [PA3013] and faoA [PA3014]) or (PA1187 and PA1748 and foaB [PA3013] and PA5188) or (PA1187 and PA1748 and faoA [PA3014] and PA3454) or (PA1187 and PA1748 and PA3454 and PA5188) or (PA1187 and PA1821 and PA2940 and faoA [PA3014]) or (PA1187 and PA1821 and PA2940 and PA5188) or (PA1187 and PA1821 and foaB [PA3013] and faoA [PA3014]) or (PA1187 and PA1821 and foaB [PA3013] and PA5188) or (PA1187 and PA1821 and faoA [PA3014] and PA3454) or (PA1187 and PA1821 and PA3454 and PA5188) or (PA1187 and PA2767 and PA2940 and faoA [PA3014]) or (PA1187 and PA2767 and PA2940 and PA5188) or (PA1187 and PA2767 and foaB [PA3013] and faoA [PA3014]) or (PA1187 and PA2767 and foaB [PA3013] and PA5188) or (PA1187 and PA2767 and faoA [PA3014] and PA3454) or (PA1187 and PA2767 and PA3454 and PA5188) or (PA1187 and PA2841 and PA2940 and faoA [PA3014]) or (PA1187 and PA2841 and PA2940 and PA5188) or (PA1187 and PA2841 and foaB [PA3013] and faoA [PA3014]) or (PA1187 and PA2841 and foaB [PA3013] and PA5188) or (PA1187 and PA2841 and faoA [PA3014] and PA3454) or (PA1187 and PA2841 and PA3454 and PA5188) or (PA1187 and PA2940 and faoA [PA3014]) and PA3426 or (PA1187 and PA2940 and faoA [PA3014]) and PA4330 or (PA1187 and PA2940 and faoA [PA3014]) and PA5188 or (PA1187 and PA2940 and PA3426 and PA5188) or (PA1187 and PA2940 and PA4330 and PA5188) or (PA1187 and foaB [PA3013] and faoA [PA3014]) and PA3426 or (PA1187 and foaB [PA3013] and faoA [PA3014]) and PA4330 or (PA1187 and foaB [PA3013] and faoA [PA3014]) and PA5188 or (PA1187 and foaB [PA3013] and PA3426 and PA5188) or (PA1187 and foaB [PA3013] and PA4330 and PA5188) or (PA1187 and faoA [PA3014] and PA3426 and PA3454) or (PA1187 and faoA [PA3014] and PA3454) and PA4330 or (PA1187 and faoA [PA3014] and PA3454) and PA5188 or (PA1187 and PA3426 and PA3454 and PA5188) or (PA1187 and PA3454 and PA4330 and PA5188) or PA1240 and (PA1535 and PA1737 and PA2940) or PA1240 and (PA1535 and PA1737 and foaB [PA3013]) or PA1240 and (PA1535 and PA1737 and PA3454) or PA1240 and (PA1535 and PA2940 and faoA [PA3014]) or (PA1240 and PA1535 and PA2940 and PA5188) or PA1240 and (PA1535 and foaB [PA3013] and faoA [PA3014]) or (PA1240 and PA1535 and foaB [PA3013] and PA5188) or PA1240 and (PA1535 and faoA [PA3014] and PA3454) or (PA1240 and PA1535 and PA3454 and PA5188) or PA1240 and (PA1737 and PA2550 and PA2940) or PA1240 and (PA1737 and PA2550 and foaB [PA3013]) or PA1240 and (PA1737 and PA2550 and PA3454) or PA1240 and (PA1737 and PA2815 and PA2940) or PA1240 and (PA1737 and PA2815 and foaB [PA3013]) or PA1240 and (PA1737 and PA2815 and PA3454) or PA1240 and (PA1737 and PA2940 and PA4435) or PA1240 and (PA1737 and PA2940 and PA4994) or PA1240 and (PA1737 and foaB [PA3013] and PA4435) or PA1240 and (PA1737 and foaB [PA3013] and PA4994) or PA1240 and (PA1737 and PA3454 and PA4435) or PA1240 and (PA1737 and PA3454 and PA4994) or PA1240 and (PA2550 and PA2940 and faoA [PA3014]) or (PA1240 and PA2550 and PA2940 and PA5188) or PA1240 and (PA2550 and foaB [PA3013] and faoA [PA3014]) or (PA1240 and PA2550 and foaB [PA3013] and PA5188) or PA1240 and (PA2550 and faoA [PA3014] and PA3454) or (PA1240 and PA2550 and PA3454 and PA5188) or PA1240 and (PA2815 and PA2940 and faoA [PA3014]) or (PA1240 and PA2815 and PA2940 and PA5188) or PA1240 and (PA2815 and foaB [PA3013] and faoA [PA3014]) or (PA1240 and PA2815 and foaB [PA3013] and PA5188) or PA1240 and (PA2815 and faoA [PA3014] and PA3454) or (PA1240 and PA2815 and PA3454 and PA5188) or PA1240 and (PA2940 and faoA [PA3014] and PA4435) or PA1240 and (PA2940 and faoA [PA3014] and PA4994) or (PA1240 and PA2940 and PA4435 and PA5188) or (PA1240 and PA2940 and PA4994 and PA5188) or PA1240 and (foaB [PA3013] and faoA [PA3014] and PA4435) or PA1240 and (foaB [PA3013] and faoA [PA3014] and PA4994) or (PA1240 and foaB [PA3013] and PA4435 and PA5188) or (PA1240 and foaB [PA3013] and PA4994 and PA5188) or PA1240 and (faoA [PA3014] and PA3454 and PA4435) or PA1240 and (faoA [PA3014] and PA3454 and PA4994) or (PA1240 and PA3454 and PA4435 and PA5188) or (PA1240 and PA3454 and PA4994 and PA5188) or (PA1535 and PA1629 and PA1737 and PA2940) or (PA1535 and PA1629 and PA1737 and foaB [PA3013]) or (PA1535 and PA1629 and PA1737 and PA3454) or (PA1535 and PA1629 and PA2940 and faoA [PA3014]) or (PA1535 and PA1629 and PA2940 and PA5188) or (PA1535 and PA1629 and foaB [PA3013] and faoA [PA3014]) or (PA1535 and PA1629 and foaB [PA3013] and PA5188) or (PA1535 and PA1629 and faoA [PA3014] and PA3454) or (PA1535 and PA1629 and PA3454 and PA5188) or (PA1535 and PA1737 and PA1748 and PA2940) or (PA1535 and PA1737 and PA1748 and foaB [PA3013]) or (PA1535 and PA1737 and PA1748 and PA3454) or (PA1535 and PA1737 and PA1821 and PA2940) or (PA1535 and PA1737 and PA1821 and foaB [PA3013]) or (PA1535 and PA1737 and PA1821 and PA3454) or (PA1535 and PA1737 and PA2767 and PA2940) or (PA1535 and PA1737 and PA2767 and foaB [PA3013]) or (PA1535 and PA1737 and PA2767 and PA3454) or (PA1535 and PA1737 and PA2841 and PA2940) or (PA1535 and PA1737 and PA2841 and foaB [PA3013]) or (PA1535 and PA1737 and PA2841 and PA3454) or (PA1535 and PA1737 and PA2940) and faoA [PA3014] or (PA1535 and PA1737 and PA2940) and PA3426 or (PA1535 and PA1737 and PA2940) and PA4330 or (PA1535 and PA1737 and PA2940) and PA5188 or (PA1535 and PA1737 and foaB [PA3013]) and faoA [PA3014] or (PA1535 and PA1737 and foaB [PA3013]) and PA3426 or (PA1535 and PA1737 and foaB [PA3013]) and PA4330 or (PA1535 and PA1737 and foaB [PA3013]) and PA5188 or (PA1535 and PA1737 and faoA [PA3014] and PA3454) or (PA1535 and PA1737 and PA3426 and PA3454) or (PA1535 and PA1737 and PA3454) and PA4330 or (PA1535 and PA1737 and PA3454) and PA5188 or (PA1535 and PA1748 and PA2940 and faoA [PA3014]) or (PA1535 and PA1748 and PA2940 and PA5188) or (PA1535 and PA1748 and foaB [PA3013] and faoA [PA3014]) or (PA1535 and PA1748 and foaB [PA3013] and PA5188) or (PA1535 and PA1748 and faoA [PA3014] and PA3454) or (PA1535 and PA1748 and PA3454 and PA5188) or (PA1535 and PA1821 and PA2940 and faoA [PA3014]) or (PA1535 and PA1821 and PA2940 and PA5188) or (PA1535 and PA1821 and foaB [PA3013] and faoA [PA3014]) or (PA1535 and PA1821 and foaB [PA3013] and PA5188) or (PA1535 and PA1821 and faoA [PA3014] and PA3454) or (PA1535 and PA1821 and PA3454 and PA5188) or (PA1535 and PA2767 and PA2940 and faoA [PA3014]) or (PA1535 and PA2767 and PA2940 and PA5188) or (PA1535 and PA2767 and foaB [PA3013] and faoA [PA3014]) or (PA1535 and PA2767 and foaB [PA3013] and PA5188) or (PA1535 and PA2767 and faoA [PA3014] and PA3454) or (PA1535 and PA2767 and PA3454 and PA5188) or (PA1535 and PA2841 and PA2940 and faoA [PA3014]) or (PA1535 and PA2841 and PA2940 and PA5188) or (PA1535 and PA2841 and foaB [PA3013] and faoA [PA3014]) or (PA1535 and PA2841 and foaB [PA3013] and PA5188) or (PA1535 and PA2841 and faoA [PA3014] and PA3454) or (PA1535 and PA2841 and PA3454 and PA5188) or (PA1535 and PA2940 and faoA [PA3014]) and PA3426 or (PA1535 and PA2940 and faoA [PA3014]) and PA4330 or (PA1535 and PA2940 and faoA [PA3014]) and PA5188 or (PA1535 and PA2940 and PA3426 and PA5188) or (PA1535 and PA2940 and PA4330 and PA5188) or (PA1535 and foaB [PA3013] and faoA [PA3014]) and PA3426 or (PA1535 and foaB [PA3013] and faoA [PA3014]) and PA4330 or (PA1535 and foaB [PA3013] and faoA [PA3014]) and PA5188 or (PA1535 and foaB [PA3013] and PA3426 and PA5188) or (PA1535 and foaB [PA3013] and PA4330 and PA5188) or (PA1535 and faoA [PA3014] and PA3426 and PA3454) or (PA1535 and faoA [PA3014] and PA3454) and PA4330 or (PA1535 and faoA [PA3014] and PA3454) and PA5188 or (PA1535 and PA3426 and PA3454 and PA5188) or (PA1535 and PA3454 and PA4330 and PA5188) or PA1629 and (PA1737 and PA2550 and PA2940) or PA1629 and (PA1737 and PA2550 and foaB [PA3013]) or PA1629 and (PA1737 and PA2550 and PA3454) or PA1629 and (PA1737 and PA2815 and PA2940) or PA1629 and (PA1737 and PA2815 and foaB [PA3013]) or PA1629 and (PA1737 and PA2815 and PA3454) or PA1629 and (PA1737 and PA2940 and PA4435) or PA1629 and (PA1737 and PA2940 and PA4994) or PA1629 and (PA1737 and foaB [PA3013] and PA4435) or PA1629 and (PA1737 and foaB [PA3013] and PA4994) or PA1629 and (PA1737 and PA3454 and PA4435) or PA1629 and (PA1737 and PA3454 and PA4994) or PA1629 and (PA2550 and PA2940 and faoA [PA3014]) or (PA1629 and PA2550 and PA2940 and PA5188) or PA1629 and (PA2550 and foaB [PA3013] and faoA [PA3014]) or (PA1629 and PA2550 and foaB [PA3013] and PA5188) or PA1629 and (PA2550 and faoA [PA3014] and PA3454) or (PA1629 and PA2550 and PA3454 and PA5188) or PA1629 and (PA2815 and PA2940 and faoA [PA3014]) or (PA1629 and PA2815 and PA2940 and PA5188) or PA1629 and (PA2815 and foaB [PA3013] and faoA [PA3014]) or (PA1629 and PA2815 and foaB [PA3013] and PA5188) or PA1629 and (PA2815 and faoA [PA3014] and PA3454) or (PA1629 and PA2815 and PA3454 and PA5188) or PA1629 and (PA2940 and faoA [PA3014] and PA4435) or PA1629 and (PA2940 and faoA [PA3014] and PA4994) or (PA1629 and PA2940 and PA4435 and PA5188) or (PA1629 and PA2940 and PA4994 and PA5188) or PA1629 and (foaB [PA3013] and faoA [PA3014] and PA4435) or PA1629 and (foaB [PA3013] and faoA [PA3014] and PA4994) or (PA1629 and foaB [PA3013] and PA4435 and PA5188) or (PA1629 and foaB [PA3013] and PA4994 and PA5188) or PA1629 and (faoA [PA3014] and PA3454 and PA4435) or PA1629 and (faoA [PA3014] and PA3454 and PA4994) or (PA1629 and PA3454 and PA4435 and PA5188) or (PA1629 and PA3454 and PA4994 and PA5188) or (PA1737 and PA1748 and PA2550 and PA2940) or (PA1737 and PA1748 and PA2550 and foaB [PA3013]) or (PA1737 and PA1748 and PA2550 and PA3454) or (PA1737 and PA1748 and PA2815 and PA2940) or (PA1737 and PA1748 and PA2815 and foaB [PA3013]) or (PA1737 and PA1748 and PA2815 and PA3454) or (PA1737 and PA1748 and PA2940 and PA4435) or (PA1737 and PA1748 and PA2940 and PA4994) or (PA1737 and PA1748 and foaB [PA3013] and PA4435) or (PA1737 and PA1748 and foaB [PA3013] and PA4994) or (PA1737 and PA1748 and PA3454 and PA4435) or (PA1737 and PA1748 and PA3454 and PA4994) or (PA1737 and PA1821 and PA2550 and PA2940) or (PA1737 and PA1821 and PA2550 and foaB [PA3013]) or (PA1737 and PA1821 and PA2550 and PA3454) or (PA1737 and PA1821 and PA2815 and PA2940) or (PA1737 and PA1821 and PA2815 and foaB [PA3013]) or (PA1737 and PA1821 and PA2815 and PA3454) or (PA1737 and PA1821 and PA2940 and PA4435) or (PA1737 and PA1821 and PA2940 and PA4994) or (PA1737 and PA1821 and foaB [PA3013] and PA4435) or (PA1737 and PA1821 and foaB [PA3013] and PA4994) or (PA1737 and PA1821 and PA3454 and PA4435) or (PA1737 and PA1821 and PA3454 and PA4994) or (PA1737 and PA2550 and PA2767 and PA2940) or (PA1737 and PA2550 and PA2767 and foaB [PA3013]) or (PA1737 and PA2550 and PA2767 and PA3454) or (PA1737 and PA2550 and PA2841 and PA2940) or (PA1737 and PA2550 and PA2841 and foaB [PA3013]) or (PA1737 and PA2550 and PA2841 and PA3454) or (PA1737 and PA2550 and PA2940) and faoA [PA3014] or (PA1737 and PA2550 and PA2940) and PA3426 or (PA1737 and PA2550 and PA2940) and PA4330 or (PA1737 and PA2550 and PA2940) and PA5188 or (PA1737 and PA2550 and foaB [PA3013]) and faoA [PA3014] or (PA1737 and PA2550 and foaB [PA3013]) and PA3426 or (PA1737 and PA2550 and foaB [PA3013]) and PA4330 or (PA1737 and PA2550 and foaB [PA3013]) and PA5188 or PA1737 and (PA2550 and faoA [PA3014] and PA3454) or (PA1737 and PA2550 and PA3426 and PA3454) or (PA1737 and PA2550 and PA3454) and PA4330 or (PA1737 and PA2550 and PA3454) and PA5188 or (PA1737 and PA2767 and PA2815 and PA2940) or (PA1737 and PA2767 and PA2815 and foaB [PA3013]) or (PA1737 and PA2767 and PA2815 and PA3454) or (PA1737 and PA2767 and PA2940 and PA4435) or (PA1737 and PA2767 and PA2940 and PA4994) or (PA1737 and PA2767 and foaB [PA3013] and PA4435) or (PA1737 and PA2767 and foaB [PA3013] and PA4994) or (PA1737 and PA2767 and PA3454 and PA4435) or (PA1737 and PA2767 and PA3454 and PA4994) or (PA1737 and PA2815 and PA2841 and PA2940) or (PA1737 and PA2815 and PA2841 and foaB [PA3013]) or (PA1737 and PA2815 and PA2841 and PA3454) or (PA1737 and PA2815 and PA2940) and faoA [PA3014] or (PA1737 and PA2815 and PA2940) and PA3426 or (PA1737 and PA2815 and PA2940) and PA4330 or (PA1737 and PA2815 and PA2940) and PA5188 or (PA1737 and PA2815 and foaB [PA3013]) and faoA [PA3014] or (PA1737 and PA2815 and foaB [PA3013]) and PA3426 or (PA1737 and PA2815 and foaB [PA3013]) and PA4330 or (PA1737 and PA2815 and foaB [PA3013]) and PA5188 or PA1737 and (PA2815 and faoA [PA3014] and PA3454) or (PA1737 and